AGORA 1.03 Clostridium botulinum A str. Hall: Nucleotide salvage pathway
Organism: Clostridium botulinum A str. Hall
4 reactions and 7 genes.

- Adenine + 5-Phospho-alpha-D-ribose 1-diphosphate => AMP + Diphosphate in the cytosol. Adenine Phosphoribosyltransferase (EC 2.4.2.7, 2.4.2.8), encoded by g.1489.peg.2718 or g.1489.peg.186.
- Guanine + 5-Phospho-alpha-D-ribose 1-diphosphate => GMP + Diphosphate in the cytosol. Guanine Phosphoribosyltransferase (EC 2.4.2.22, 2.4.2.7, 2.4.2.8), encoded by g.1489.peg.2610 or g.1489.peg.2918.
- Hypoxanthine + 5-Phospho-alpha-D-ribose 1-diphosphate => IMP + Diphosphate in the cytosol. Hypoxanthine Phosphoribosyltransferase (Hypoxanthine) (EC 2.4.2.8), encoded by g.1489.peg.2918 or g.1489.peg.2610.
- 5-Phospho-alpha-D-ribose 1-diphosphate + uracil => Diphosphate + UMP in the cytosol. uracil phosphoribosyltransferase (EC 2.4.2.9), encoded by (g.1489.peg.1684 or g.1489.peg.630 or g.1489.peg.621) and (g.1489.peg.1684 or g.1489.peg.630).

Genes: g.1489.peg.2718, g.1489.peg.186, g.1489.peg.2610, g.1489.peg.2918, g.1489.peg.1684, g.1489.peg.630, g.1489.peg.621